Pathway: Biosynthesis of unsaturated fatty acids - Acidovorax sp. 1608163
KEGG pathway acio01040
Organism: Acidovorax sp. 1608163 (Prokaryotes > Bacteria > Betaproteobacteria > Acidovorax)
Genes are placed on KEGG's reference pathway by orthology. The organism may not use every step.
Only part of this genome's gene assignments is listed here.
Class: Metabolism > Lipid metabolism

## Reactions
* Palmitoyl-CoA => Hexadecanoic acid. Palmitoyl-CoA + H2O <=> CoA + Hexadecanoic acid (R01274, EC 3.1.2.2, 3.1.2.-). Catalysed by acyl-CoA thioesterase I: EAG14_10955; acyl-CoA thioesterase: EAG14_15300, EAG14_18510.
* Stearoyl-CoA => Oleoyl-CoA. Stearoyl-CoA + 2 Ferrocytochrome b5 + Oxygen + 2 H+ <=> Oleoyl-CoA + 2 Ferricytochrome b5 + 2 H2O (R02222, EC 1.14.19.1). Catalysed by stearoyl-CoA desaturase (Delta-9 desaturase): EAG14_14995.
* Palmitoyl-CoA => Palmitoleoyl-CoA. Palmitoyl-CoA + 2 Ferrocytochrome b5 + Oxygen + 2 H+ <=> Palmitoleoyl-CoA + 2 Ferricytochrome b5 + 2 H2O (R12173, EC 1.14.19.1). Catalysed by stearoyl-CoA desaturase (Delta-9 desaturase): EAG14_14995.
